One subsystem of EMBL GEMs Bifidobacterium choerinum LMG 10510, a genome-scale metabolic model of Bifidobacterium choerinum LMG 10510: 64 reactions and 42 genes.
The model file names no subsystems; reactions are grouped by the subsystem or pathway that their identifiers have in BiGG, VMH, KEGG or MetaCyc, so a group may be only a fragment of its pathway.

1. 4-amino-4-deoxychorismate synthase, EC 2.6.1.85
   Chorismate + L-Glutamine → 4-amino-4-deoxychorismate + L-Glutamate  (cytosol)

2. 4-aminobenzoate synthase, EC 4.1.3.38
   4-amino-4-deoxychorismate → 4-Aminobenzoate + H+ + Pyruvate  (cytosol)
   Genes: WP_024541403.1

3. 1-deoxy-D-xylulose 5-phosphate synthase, EC 2.2.1.7
   Glyceraldehyde 3-phosphate + H+ + Pyruvate → CO2 + 1-deoxy-D-xylulose 5-phosphate  (cytosol)
   Genes: WP_024540734.1

4. 1-deoxy-D-xylulose reductoisomerase, EC 1.1.1.267
   1-deoxy-D-xylulose 5-phosphate + H+ + NADPH → 2-C-methyl-D-erythritol 4-phosphate + NADP+  (cytosol)
   Genes: WP_034256147.1

5. 2-C-methyl-D-erythritol 4-phosphate cytidylyltransferase, EC 2.7.7.60
   2-C-methyl-D-erythritol 4-phosphate + CTP + H+ → 4-(cytidine 5'-diphospho)-2-C-methyl-D-erythritol + Diphosphate  (cytosol)
   Genes: WP_024541018.1

6. 4-(cytidine 5'-diphospho)-2-C-methyl-D-erythritol kinase, EC 2.7.1.148
   4-(cytidine 5'-diphospho)-2-C-methyl-D-erythritol + ATP → 2-phospho-4-(cytidine 5'-diphospho)-2-C-methyl-D-erythritol + ADP + H+  (cytosol)
   Genes: WP_024540181.1

7. 2-C-methyl-D-erythritol 2,4-cyclodiphosphate synthase, EC 4.6.1.12
   2-phospho-4-(cytidine 5'-diphospho)-2-C-methyl-D-erythritol → 2-C-methyl-D-erythritol 2,4-cyclodiphosphate + CMP  (cytosol)
   Genes: WP_029675620.1

8. 2C-methyl-D-erythritol 2,4 cyclodiphosphate dehydratase
   2-C-methyl-D-erythritol 2,4-cyclodiphosphate + NADH → 1-hydroxy-2-methyl-2-(E)-butenyl 4-diphosphate + H2O + NAD+  (cytosol)
   Genes: WP_024540678.1

9. 1-hydroxy-2-methyl-2-(E)-butenyl 4-diphosphate reductase (dmpp), EC 1.17.1.2
   H+ + 1-hydroxy-2-methyl-2-(E)-butenyl 4-diphosphate + NADH → Dimethylallyl diphosphate + H2O + NAD+  (cytosol)
   Genes: WP_024540594.1 or WP_024541270.1

10. Dimethylallyltranstransferase, EC 2.5.1.1
   Dimethylallyl diphosphate + Isopentenyl diphosphate → Geranyl diphosphate + Diphosphate  (cytosol)
   Genes: WP_024540527.1

11. Geranyltranstransferase, EC 2.5.1.10
   Geranyl diphosphate + Isopentenyl diphosphate → Farnesyl diphosphate + Diphosphate  (cytosol)
   Genes: WP_024540527.1

12. Octaprenyl pyrophosphate synthase, EC 2.5.1.90
   Farnesyl diphosphate + 5 Isopentenyl diphosphate → All-trans-Octaprenyl diphosphate + 5 Diphosphate  (cytosol)
   Genes: WP_024540527.1

13. 1,4-dihydroxy-2-naphthoate octaprenyltransferase
   1,4-Dihydroxy-2-naphthoate + All-trans-Octaprenyl diphosphate → 2-Demethylmenaquinone 8 + CO2 + H+ + Diphosphate  (cytosol)
   Genes: WP_081707953.1

14. S-adenosylmethione:2-demethylmenaquinone methyltransferase
   2-Demethylmenaquinone 8 + S-Adenosyl-L-methionine → S-Adenosyl-L-homocysteine + H+ + Menaquinone 8  (cytosol)

15. Hydroxybenzoate octaprenyltransferase, EC 2.5.1.39
   4-Hydroxybenzoate + All-trans-Octaprenyl diphosphate → 3-Octaprenyl-4-hydroxybenzoate + Diphosphate  (cytosol)

16. Octaprenyl-hydroxybenzoate decarboxylase, EC 4.1.1.98
   3-Octaprenyl-4-hydroxybenzoate + H+ → 2-Octaprenylphenol + CO2  (cytosol)

17. 2-Octaprenylphenol hydroxylase
   2-Octaprenylphenol + 0.5 O2 → 2-Octaprenyl-6-hydroxyphenol  (cytosol)
   Genes: WP_081930112.1

18. 1-hydroxy-2-methyl-2-(E)-butenyl 4-diphosphate reductase (ipdp), EC 1.17.1.2
   H+ + 1-hydroxy-2-methyl-2-(E)-butenyl 4-diphosphate + NADH → H2O + Isopentenyl diphosphate + NAD+  (cytosol)
   Genes: WP_024540594.1 or WP_024541270.1

19. Dihydrofolate synthase, EC 6.3.2.17
   ATP + Dihydropteroate + L-Glutamate → ADP + 7,8-Dihydrofolate + H+ + Phosphate  (cytosol)
   Genes: WP_024540601.1

20. Dihydrofolate reductase, EC 1.5.1.3
   7,8-Dihydrofolate + H+ + NADPH ⇌ NADP+ + 5,6,7,8-Tetrahydrofolate  (cytosol)
   Genes: WP_024540905.1

21. O-Phospho-4-hydroxy-L-threonine:2-oxoglutarate aminotransferase, EC 2.6.1.52
   L-Glutamate + 2-Oxo-3-hydroxy-4-phosphobutanoate ⇌ 2-Oxoglutarate + O-Phospho-4-hydroxy-L-threonine  (cytosol)
   Genes: WP_024540911.1

22. 4-Hydroxy-L-threonine synthase, EC 4.2.3.1
   H2O + O-Phospho-4-hydroxy-L-threonine → 4-Hydroxy-L-threonine + Phosphate  (cytosol)
   Genes: WP_024540885.1

23. 4-Hydroxy-L-threonine kinase, EC 2.7.1
   4-Hydroxy-L-threonine + ATP → ADP + H+ + O-Phospho-4-hydroxy-L-threonine  (cytosol)

24. Erythrose 4-phosphate dehydrogenase, EC 1.2.1.72
   D-Erythrose 4-phosphate + H2O + NAD+ ⇌ 4-Phospho-D-erythronate + 2 H+ + NADH  (cytosol)

25. Erythronate 4-phosphate (4per) dehydrogenase, EC 1.1.1.290
   4-Phospho-D-erythronate + NAD+ ⇌ H+ + NADH + 2-Oxo-3-hydroxy-4-phosphobutanoate  (cytosol)

26. FAD reductase, EC 1.5.1.45
   FAD + H+ + NADH → FADH2 + NAD+  (cytosol)
   Genes: WP_024540666.1

27. GDP diphosphokinase, EC 2.7.6.5
   ATP + GDP → AMP + H+ + Guanosine 3',5'-bis(diphosphate)  (cytosol)

28. Guanosine-3',5'-bis(diphosphate) 3'-diphosphatase, EC 3.1.7.2
   H2O + Guanosine 3',5'-bis(diphosphate) → GDP + Diphosphate  (cytosol)
   Genes: WP_024540824.1

29. GTP cyclohydrolase I, EC 3.5.4.16
   GTP + H2O → 2-Amino-4-hydroxy-6-(erythro-1,2,3-trihydroxypropyl)dihydropteridine triphosphate + Formate + H+  (cytosol)

30. Dihydroneopterin triphosphate pyrophosphatase, EC 3.6.1.67
   2-Amino-4-hydroxy-6-(erythro-1,2,3-trihydroxypropyl)dihydropteridine triphosphate + H2O → Dihydroneopterin monophosphate + H+ + Diphosphate  (cytosol)
   Genes: WP_024540712.1 or WP_024541275.1 or WP_029675392.1 or WP_033491469.1

31. Dihydroneopterin monophosphate dephosphorylase, EC 3.6.1.-
   Dihydroneopterin monophosphate + H2O → Dihydroneopterin + Phosphate  (cytosol)
   Genes: WP_024540712.1

32. GTP diphosphokinase, EC 2.7.6.5
   ATP + GTP → AMP + Guanosine 3'-diphosphate 5'-triphosphate + H+  (cytosol)
   Genes: WP_024540510.1 or WP_029675344.1

33. Guanosine 3'-diphosphate 5'-triphosphate 3'-diphosphatase, EC 3.1.7.2
   Guanosine 3'-diphosphate 5'-triphosphate + H2O → GTP + Diphosphate  (cytosol)
   Genes: WP_024540824.1

34. Hydroxyethylthiazole kinase, EC 2.7.1.50
   4-Methyl-5-(2-hydroxyethyl)-thiazole + ATP → 4-Methyl-5-(2-phosphoethyl)-thiazole + ADP + H+  (cytosol)
   Genes: WP_024540666.1

35. Thiamine-phosphate diphosphorylase, EC 2.5.1.3
   2-Methyl-4-amino-5-hydroxymethylpyrimidine diphosphate + 4-Methyl-5-(2-phosphoethyl)-thiazole + H+ → Diphosphate + Thiamin monophosphate  (cytosol)

36. Thiamine-phosphate kinase, EC 2.7.4.16
   ATP + Thiamin monophosphate → ADP + Thiamine diphosphate  (cytosol)

37. Acidphosphatase, EC 3.1.3.2
   2 H2O + Thiamine diphosphate → H+ + 2 Phosphate + Thiamin  (cytosol)

38. Hydroxymethylpyrimidine kinase (ATP), EC 2.7.1.49
   4-Amino-5-hydroxymethyl-2-methylpyrimidine + ATP → 4-Amino-2-methyl-5-phosphomethylpyrimidine + ADP + H+  (cytosol)
   Genes: WP_024541197.1

39. Phosphomethylpyrimidine kinase, EC 2.7.4.7
   4-Amino-2-methyl-5-phosphomethylpyrimidine + ATP → 2-Methyl-4-amino-5-hydroxymethylpyrimidine diphosphate + ADP  (cytosol)

40. 2-Methyl-4-amino-5-hydroxymethylpyrimidine diphosphatase
   2-Methyl-4-amino-5-hydroxymethylpyrimidine diphosphate + H2O → 4-Amino-2-methyl-5-phosphomethylpyrimidine + H+ + Phosphate  (cytosol)
   Genes: WP_024540508.1

41. 3-methyl-2-oxobutanoate hydroxymethyltransferase, EC 2.1.2.11
   3-Methyl-2-oxobutanoate + H2O + 5,10-Methylenetetrahydrofolate → 2-Dehydropantoate + 5,6,7,8-Tetrahydrofolate  (cytosol)

42. 2-dehydropantoate 2-reductase, EC 1.1.1.169
   2-Dehydropantoate + H+ + NADPH → NADP+ + (R)-Pantoate  (cytosol)
   Genes: WP_024540703.1 or WP_024541469.1

43. Pantothenate synthase, EC 6.3.2.1
   Beta-Alanine + ATP + (R)-Pantoate → AMP + H+ + (R)-Pantothenate + Diphosphate  (cytosol)
   Genes: WP_024540405.1

44. Pantothenate kinase, EC 2.7.1.33
   ATP + (R)-Pantothenate → D-4'-Phosphopantothenate + ADP + H+  (cytosol)
   Genes: WP_024540281.1

45. NAD diphosphatase, EC 3.6.1.9
   H2O + NAD+ → AMP + 2 H+ + NMN  (cytosol)
   Genes: WP_024541136.1 or WP_051354866.1

46. Nicotinamide-nucleotide adenylyltransferase, EC 2.7.7.18
   ATP + H+ + NMN → NAD+ + Diphosphate  (cytosol)

47. Nicotinamide-nucleotide amidase, EC 3.5.1.42
   H2O + NMN → Ammonium + Nicotinate D-ribonucleotide  (cytosol)

48. NAD kinase, EC 2.7.1.23
   ATP + NAD+ → ADP + H+ + NADP+  (cytosol)
   Genes: WP_024540882.1

49. NAD synthase (nh3), EC 6.3.1.5
   ATP + Deamino-NAD+ + Ammonium → AMP + H+ + NAD+ + Diphosphate  (cytosol)
   Genes: WP_024540503.1

50. Nicotinamidase, EC 3.5.1.19
   H2O + Nicotinamide → Nicotinate + Ammonium  (cytosol)
   Genes: WP_024540554.1

51. Nicotinic acid mononucleotide pyrophosphorylase, EC 6.3.4.21
   ATP + H2O + Nicotinate + 5-Phospho-alpha-D-ribose 1-diphosphate → ADP + Nicotinate D-ribonucleotide + Phosphate + Diphosphate  (cytosol)
   Genes: WP_024541075.1

52. Naphthoate synthase, EC 4.1.3.36
   O-Succinylbenzoyl-CoA → CoA + 1,4-Dihydroxy-2-naphthoate  (cytosol)

53. Phosphopantothenoylcysteine decarboxylase, EC 4.1.1.36
   N-((R)-4-Phosphopantothenoyl)-L-cysteine + H+ → CO2 + Pantetheine 4'-phosphate  (cytosol)

54. Pantetheine-phosphate adenylyltransferase, EC 2.7.7.3
   ATP + H+ + Pantetheine 4'-phosphate → Dephospho-CoA + Diphosphate  (cytosol)
   Genes: WP_024541597.1

55. Dephospho-CoA kinase, EC 2.7.1.24
   ATP + Dephospho-CoA → ADP + CoA + H+  (cytosol)
   Genes: WP_024541271.1

56. Riboflavin kinase, EC 2.7.1.26
   ATP + Riboflavin → ADP + FMN + H+  (cytosol)
   Genes: WP_024540940.1 or WP_051354946.1

57. FMN adenylyltransferase, EC 2.7.7.2
   ATP + FMN + H+ → FAD + Diphosphate  (cytosol)
   Genes: WP_024540940.1

58. FMN reductase, EC 1.5.1.42
   FMN + H+ + NADH → Reduced FMN + NAD+  (cytosol)
   Genes: WP_024541125.1

59. Hypothetical enyme, EC 3.1.3.74
   H2O + Pyridoxamine 5'-phosphate → Phosphate + Pyridoxamine  (cytosol)

60. Pyridoxamine kinase, EC 2.7.1.35
   ATP + Pyridoxamine → ADP + H+ + Pyridoxamine 5'-phosphate  (cytosol)
   Genes: WP_024541197.1

61. Pyridoxine 5-phosphate phosphatase, EC 3.1.3.74
   H2O + Pyridoxine 5'-phosphate → Phosphate + Pyridoxine  (cytosol)
   Genes: WP_024541320.1

62. Pyridoxine kinase, EC 2.7.1.35
   ATP + Pyridoxine → ADP + H+ + Pyridoxine 5'-phosphate  (cytosol)
   Genes: WP_024541197.1

63. Pyridoxal kinase, EC 2.7.1.35
   ATP + Pyridoxal → ADP + H+ + Pyridoxal 5'-phosphate  (cytosol)
   Genes: WP_024541197.1

64. Pyridoxal 5-phosphate phosphatase, EC 3.1.3.74
   H2O + Pyridoxal 5'-phosphate → Phosphate + Pyridoxal  (cytosol)
   Genes: WP_024540508.1 or WP_024541320.1

Subsystem: Cofactor and Prosthetic Group Biosynthesis